P.putidaF1_draft.xml (federatedcloud/DouglasMetabolicModels): Transport
Organism: an organism or community that the file does not name
66 reactions and 94 genes.

1. 2 ketogluconate transporter
   2 Dehydro D gluconate [periplasm] + H [periplasm] → 2 Dehydro D gluconate [cytosol] + H [cytosol]
   Genes: Pput_2381

2. 4 aminobutyrate transport in via proton symport periplasm
   4 Aminobutanoate [periplasm] + H [periplasm] → 4 Aminobutanoate [cytosol] + H [cytosol]
   Genes: Pput_1758

3. cis aconitate transport external
   cis Aconitate [extra_organism] ⇌ cis Aconitate [periplasm]
   Genes: Pput_4302

4. acetate transport in via proton symport
   Acetate [periplasm] + H [periplasm] → Acetate [cytosol] + H [cytosol]
   Genes: Pput_1218

5. 2 oxoglutarate reversible transport via symport periplasm
   2 Oxoglutarate [periplasm] + H [periplasm] ⇌ 2 Oxoglutarate [cytosol] + H [cytosol]
   Genes: Pput_4323

6. L arginine transport via diffusion extracellular to periplasm
   L Arginine [extra_organism] ⇌ L Arginine [periplasm]
   Genes: Pput_1235

7. arginineornithine antiporter periplasm
   Ornithine [cytosol] + L Arginine [periplasm] ⇌ L Arginine [cytosol] + Ornithine [periplasm]
   Genes: Pput_1039

8. L arginine transport via ABC system periplasm, EC 3.6.3.21
   ATP [cytosol] + H2O [cytosol] + L Arginine [periplasm] → ADP [cytosol] + L Arginine [cytosol] + H [cytosol] + Phosphate [cytosol]
   Genes: (Pput_4428 and Pput_4425 and Pput_4427) or (Pput_1432 and Pput_1431 and Pput_1430 and Pput_1429)

9. L aspartate transport via ABC system periplasm, EC 3.6.3.21
   ATP [cytosol] + H2O [cytosol] + L Aspartate [periplasm] → ADP [cytosol] + L Aspartate [cytosol] + H [cytosol] + Phosphate [cytosol]
   Genes: (Pput_1109 and Pput_1110 and Pput_1111 and Pput_1112) or (Pput_4428 and Pput_4425 and Pput_4427)

10. Aspartate transport via proton symport 2 H periplasm
   L Aspartate [periplasm] + 2 H [periplasm] → L Aspartate [cytosol] + 2 H [cytosol]
   Genes: Pput_1218

11. choline transport via ABC system periplasm
   ATP [cytosol] + H2O [cytosol] + Choline [periplasm] → ADP [cytosol] + Choline [cytosol] + H [cytosol] + Phosphate [cytosol]
   Genes: Pput_0898 and Pput_0899 or Pput_0901 and Pput_0900

12. Choline sulfate transport difusion
   Choline sulfate [extra_organism] ⇌ Choline sulfate [periplasm]
   Genes: Pput_4064

13. citrate transport via diffusion extracellular to periplasm
   Citrate [extra_organism] ⇌ Citrate [periplasm]
   Genes: Pput_4302

14. citrate transport in via proton symport
   Citrate [periplasm] + H [periplasm] ⇌ Citrate [cytosol] + H [cytosol]
   Genes: Pput_0165 or Pput_3683 or Pput_3049

15. cobalt transport in via permease no H
   Co2 [periplasm] → Co2 [cytosol]
   Genes: Pput_2717

16. L carnitine transport via ABC system periplasm
   ATP [cytosol] + H2O [cytosol] + L Carnitine [periplasm] → ADP [cytosol] + L Carnitine [cytosol] + H [cytosol] + Phosphate [cytosol]
   Genes: Pput_0898 and Pput_0899 or Pput_0901 and Pput_0900

17. L cysteine uptake via ABC system periplasm, EC 3.6.3.21
   ATP [cytosol] + H2O [cytosol] + L Cysteine [periplasm] → ADP [cytosol] + L Cysteine [cytosol] + H [cytosol] + Phosphate [cytosol]
   Genes: Pput_0240 and Pput_0242 and Pput_0241

18. D lactate transport via proton symport periplasm
   H [periplasm] + D Lactate [periplasm] ⇌ H [cytosol] + D Lactate [cytosol]
   Genes: Pput_4601

19. ethanesulfonate transport via diffusion extracellular to periplasm
   ethanesulfonate [extra_organism] ⇌ ethanesulfonate [periplasm]
   Genes: Pput_0249

20. ethanesulfonate transport via ABC system periplasm
   ATP [cytosol] + H2O [cytosol] + ethanesulfonate [periplasm] → ADP [cytosol] + ethanesulfonate [cytosol] + H [cytosol] + Phosphate [cytosol]
   Genes: (Pput_0252 and Pput_0255) or (Pput_0248 and Pput_0247 and Pput_0246)

21. iron II transport via ABC system
   ATP [cytosol] + H2O [cytosol] + Fe2 [extra_organism] → ADP [cytosol] + Fe2 [cytosol] + H [cytosol] + Phosphate [cytosol]
   Genes: Pput_4761 and Pput_4762 and Pput_1119

22. Fumarate transport via proton symport 2 H periplasm
   Fumarate [periplasm] + 2 H [periplasm] → Fumarate [cytosol] + 2 H [cytosol]
   Genes: Pput_1218

23. D gluconate transport via proton symport reversible periplasm
   D Gluconate [periplasm] + H [periplasm] ⇌ D Gluconate [cytosol] + H [cytosol]
   Genes: Pput_2345

24. D glucose transport via ABC system periplasm, EC 3.6.3.17
   ATP [cytosol] + H2O [cytosol] + D Glucose [periplasm] → ADP [cytosol] + D Glucose [cytosol] + H [cytosol] + Phosphate [cytosol]
   Genes: Pput_1053 and Pput_1054 and Pput_1055 and Pput_1056

25. L glutamate transport via diffusion extracellular to periplasm
   L Glutamate [extra_organism] ⇌ L Glutamate [periplasm]
   Genes: Pput_0922

26. L glutamate transport via ABC system periplasm, EC 3.6.3.21
   ATP [cytosol] + H2O [cytosol] + L Glutamate [periplasm] → ADP [cytosol] + L Glutamate [cytosol] + H [cytosol] + Phosphate [cytosol]
   Genes: (Pput_1109 and Pput_1110 and Pput_1111 and Pput_1112) or (Pput_4428 and Pput_4425 and Pput_4427)

27. Naglutamate symport periplasm
   L Glutamate [periplasm] + Sodium [periplasm] → L Glutamate [cytosol] + Sodium [cytosol]
   Genes: Pput_1033

28. glycolate transport via proton symport reversible periplasm
   Glycolate [periplasm] + H [periplasm] ⇌ Glycolate [cytosol] + H [cytosol]
   Genes: Pput_4601

29. glycerol transport via diffusion extracellular to periplasm
   Glycerol [extra_organism] ⇌ Glycerol [periplasm]
   Genes: Pput_1057 or Pput_4276

30. Glycine transport via diffusion extracellular to periplasm
   Glycine [extra_organism] ⇌ Glycine [periplasm]
   Genes: Pput_0922

31. L histidine transport via diffusion extracellular to periplasm
   L Histidine [extra_organism] ⇌ L Histidine [periplasm]
   Genes: Pput_0822

32. isocitrate transport external
   Isocitrate [extra_organism] ⇌ Isocitrate [periplasm]
   Genes: Pput_4302

33. isocitrate transport in via proton symport
   H [periplasm] + Isocitrate [periplasm] ⇌ H [cytosol] + Isocitrate [cytosol]
   Genes: Pput_0165 or Pput_3683 or Pput_3049

34. L isoleucine transport via ABC system periplasm
   ATP [cytosol] + H2O [cytosol] + L Isoleucine [periplasm] → ADP [cytosol] + H [cytosol] + L Isoleucine [cytosol] + Phosphate [cytosol]
   Genes: (Pput_1171 and Pput_1172 and Pput_1173 and Pput_1174 and Pput_1175) or ((Pput_4428 and Pput_4425 and Pput_4427) or (Pput_4741 and Pput_4742 and Pput_4744 and Pput_4745 and Pput_4743))

35. isethionate transport via diffusion extracellular to periplasm
   Isethionic acid [extra_organism] ⇌ Isethionic acid [periplasm]
   Genes: Pput_0249

36. isethionate transport via ABC system periplasm
   ATP [cytosol] + H2O [cytosol] + Isethionic acid [periplasm] → ADP [cytosol] + H [cytosol] + Isethionic acid [cytosol] + Phosphate [cytosol]
   Genes: (Pput_0252 and Pput_0255) or (Pput_0248 and Pput_0247 and Pput_0246)

37. L leucine transport via ABC system periplasm
   ATP [cytosol] + H2O [cytosol] + L Leucine [periplasm] → ADP [cytosol] + H [cytosol] + L Leucine [cytosol] + Phosphate [cytosol]
   Genes: (Pput_1171 and Pput_1172 and Pput_1173 and Pput_1174 and Pput_1175) or ((Pput_4428 and Pput_4425 and Pput_4427) or (Pput_4741 and Pput_4742 and Pput_4744 and Pput_4745 and Pput_4743))

38. L lactate reversible transport via proton symport periplasm
   H [periplasm] + L Lactate [periplasm] ⇌ H [cytosol] + L Lactate [cytosol]
   Genes: Pput_4601

39. Malate transport via proton symport 2 H periplasm
   2 H [periplasm] + L Malate [periplasm] → 2 H [cytosol] + L Malate [cytosol]
   Genes: Pput_1218

40. methanesulfonate transport via diffusion extracellular to periplasm
   methanesulfonate [extra_organism] ⇌ methanesulfonate [periplasm]
   Genes: Pput_0249

41. methanesulfonate transport via ABC system periplasm
   ATP [cytosol] + H2O [cytosol] + methanesulfonate [periplasm] → ADP [cytosol] + H [cytosol] + methanesulfonate [cytosol] + Phosphate [cytosol]
   Genes: (Pput_0252 and Pput_0255) or (Pput_0248 and Pput_0247 and Pput_0246)

42. sodium proton antiporter HNA is 15 periplasm
   2 Sodium [cytosol] + 3 H [periplasm] → 3 H [cytosol] + 2 Sodium [periplasm]
   Genes: Pput_1807

43. sodium proton antiporter HNA is 2 periplasm
   Sodium [cytosol] + 2 H [periplasm] → 2 H [cytosol] + Sodium [periplasm]
   Genes: Pput_1168

44. ammonia reversible transport periplasm
   Ammonium [periplasm] ⇌ Ammonium [cytosol]
   Genes: Pput_5142

45. nitrite transport in via proton symport reversible periplasm
   H [periplasm] + Nitrite [periplasm] ⇌ H [cytosol] + Nitrite [cytosol]
   Genes: Pput_1190

46. pentasulfonate transport via diffusion extracellular to periplasm
   pentanesulfonate [extra_organism] ⇌ pentanesulfonate [periplasm]
   Genes: Pput_0249

47. pentanesulfonate transport via ABC system periplasm
   ATP [cytosol] + H2O [cytosol] + pentanesulfonate [periplasm] → ADP [cytosol] + H [cytosol] + pentanesulfonate [cytosol] + Phosphate [cytosol]
   Genes: (Pput_0252 and Pput_0255) or (Pput_0248 and Pput_0247 and Pput_0246)

48. L phenylalanine reversible transport via proton symport periplasm
   H [periplasm] + L Phenylalanine [periplasm] ⇌ H [cytosol] + L Phenylalanine [cytosol]
   Genes: Pput_1420 or Pput_1417

49. phosphate transport via ABC system uptake periplasm, EC 3.6.3.27
   ATP [cytosol] + H2O [cytosol] + Phosphate [periplasm] → ADP [cytosol] + H [cytosol] + 2 Phosphate [cytosol]
   Genes: (Pput_2166 and Pput_2167 and Pput_2165 and Pput_2164) or (Pput_5235 and Pput_5234 and Pput_5236 and Pput_5237)

50. L proline transport via diffusion extracellular to periplasm
   L Proline [extra_organism] ⇌ L Proline [periplasm]
   Genes: Pput_5160

51. putrescine transport via ABC system periplasm, EC 3.6.3.31
   ATP [cytosol] + H2O [cytosol] + Putrescine [periplasm] → ADP [cytosol] + H [cytosol] + Phosphate [cytosol] + Putrescine [cytosol]
   Genes: (Pput_0445 and Pput_0447 and Pput_0448 and Pput_0446) or ((Pput_5087 and Pput_5086 and Pput_5085 and Pput_5084) or (Pput_5089 and Pput_5086 and Pput_5085 and Pput_5084))

52. Quinate transport via diffusion extracellular to periplasm
   Quinate [extra_organism] ⇌ Quinate [periplasm]
   Genes: Pput_2204

53. D ribose transport via ABC system periplasm, EC 3.6.3.17
   ATP [cytosol] + H2O [cytosol] + D Ribose [periplasm] → ADP [cytosol] + H [cytosol] + Phosphate [cytosol] + D Ribose [cytosol]
   Genes: Pput_3235 and Pput_3236 and Pput_3234 and Pput_3231

54. ribokinase reversible, EC 2.7.1.15
   ATP + D Ribose ⇌ ADP + H + alpha D Ribose 5 phosphate  (cytosol)
   Genes: Pput_3232

55. L serine reversible transport via proton symport periplasm
   H [periplasm] + L Serine [periplasm] ⇌ H [cytosol] + L Serine [cytosol]
   Genes: Pput_2183

56. sulfate transport via sodium symport
   2 Sodium [extra_organism] + Sulfate [extra_organism] ⇌ 2 Sodium [cytosol] + Sulfate [cytosol]
   Genes: Pput_1903

57. spermidine transport via ABC system periplasm, EC 3.6.3.31
   ATP [cytosol] + H2O [cytosol] + Spermidine [periplasm] → ADP [cytosol] + H [cytosol] + Phosphate [cytosol] + Spermidine [cytosol]
   Genes: Pput_0445 and Pput_0447 and Pput_0448 and Pput_0446

58. succinate transport via proton symport 2 H periplasm
   2 H [periplasm] + Succinate [periplasm] → 2 H [cytosol] + Succinate [cytosol]
   Genes: Pput_1218

59. taurine transport via diffusion extracellular to periplasm
   Taurine [extra_organism] ⇌ Taurine [periplasm]
   Genes: Pput_0249

60. taurine transport via ABC system periplasm, EC 3.6.3.36
   ATP [cytosol] + H2O [cytosol] + Taurine [periplasm] → ADP [cytosol] + H [cytosol] + Phosphate [cytosol] + Taurine [cytosol]
   Genes: (Pput_0248 and Pput_0247 and Pput_0246) or (Pput_0252 and Pput_0255)

61. L threonine transport via ABC system periplasm
   ATP [cytosol] + H2O [cytosol] + L Threonine [periplasm] → ADP [cytosol] + H [cytosol] + Phosphate [cytosol] + L Threonine [cytosol]
   Genes: Pput_1171 and Pput_1172 and Pput_1173 and Pput_1174 and Pput_1175

62. L tyrosine transport via diffusion extracellular to periplasm
   L Tyrosine [extra_organism] ⇌ L Tyrosine [periplasm]
   Genes: Pput_2103

63. L tyrosine reversible transport via proton symport periplasm
   H [periplasm] + L Tyrosine [periplasm] ⇌ H [cytosol] + L Tyrosine [cytosol]
   Genes: Pput_1420 or Pput_1417

64. L valine transport via ABC system periplasm
   ATP [cytosol] + H2O [cytosol] + L Valine [periplasm] → ADP [cytosol] + H [cytosol] + Phosphate [cytosol] + L Valine [cytosol]
   Genes: (Pput_1171 and Pput_1172 and Pput_1173 and Pput_1174 and Pput_1175) or ((Pput_4428 and Pput_4425 and Pput_4427) or ((Pput_1171 and Pput_1172 and Pput_1173 and Pput_1174 and Pput_1175) or (Pput_4741 and Pput_4742 and Pput_4744 and Pput_4745 and Pput_4743)))

65. Vanillateproton symport transport
   H [periplasm] + Vanillate [periplasm] ⇌ H [cytosol] + Vanillate [cytosol]
   Genes: Pput_2023

66. Vanillinproton symport transport
   H [periplasm] + Vanillin [periplasm] ⇌ H [cytosol] + Vanillin [cytosol]
   Genes: Pput_2023

Genes: Pput_2381, Pput_1758, Pput_4302, Pput_1218, Pput_4323, Pput_1039, Pput_4428, Pput_4425, Pput_4427, Pput_1432, Pput_1431, Pput_1430, Pput_1429, Pput_1235, Pput_1109, Pput_1110, Pput_1111, Pput_1112, Pput_0898, Pput_0899, Pput_0901, Pput_0900, Pput_4064, Pput_0165, Pput_3683, Pput_3049, Pput_2717, Pput_0240, Pput_0242, Pput_0241, Pput_4601, Pput_0252, Pput_0255, Pput_0248, Pput_0247, Pput_0246, Pput_0249, Pput_4761, Pput_4762, Pput_1119, Pput_2345, Pput_1053, Pput_1054, Pput_1055, Pput_1056, Pput_1033, Pput_0922, Pput_1057, Pput_4276, Pput_0822, Pput_1171, Pput_1172, Pput_1173, Pput_1174, Pput_1175, Pput_4741, Pput_4742, Pput_4744, Pput_4745, Pput_4743, Pput_1807, Pput_1168, Pput_5142, Pput_1190, Pput_1420, Pput_1417, Pput_2166, Pput_2167, Pput_2165, Pput_2164, Pput_5235, Pput_5234, Pput_5236, Pput_5237, Pput_5160, Pput_0445, Pput_0447, Pput_0448, Pput_0446, Pput_5087, Pput_5086, Pput_5085, Pput_5084, Pput_5089, Pput_2204, Pput_3232, Pput_3235, Pput_3236, Pput_3234, Pput_3231, Pput_2183, Pput_1903, Pput_2103, Pput_2023